One subsystem of TRUNC_050 (petemeng/metagenomics-best-practices), a genome-scale metabolic model of an organism or community that the file does not name: 18 reactions and 5 genes.

1. Isocitrate:NADP+ oxidoreductase (decarboxylating), EC 1.1.1.42
   NADP + Isocitrate => CO2 + NADPH + 2-Oxoglutarate  (cytosol)
   Genes: TRUNC_050__k141_38121_10

2. (S)-malate:NAD+ oxidoreductase, EC 1.1.1.37
   NAD + L-Malate <=> H+ + NADH + Oxaloacetate  (cytosol)
   Genes: TRUNC_050__k141_49171_18

3. Succinate-semialdehyde:NADP+ oxidoreductase, EC 1.2.1.79
   H2O + NADP + 4-Oxobutanoate => 2 H+ + NADPH + Succinate  (cytosol)
   Genes: TRUNC_050__k141_48685_4

4. fumarate reductase complex (i.e. FRD, involved in anaerobic respiration, repressed in aerobic respiration), EC 1.3.5.1
   Succinate + Ubiquinone-8 => Fumarate + Ubiquinol-8  (cytosol)
   Genes: TRUNC_050__k141_16170_11

5. (S)-malate hydro-lyase (fumarate-forming), EC 4.2.1.2
   L-Malate <=> H2O + Fumarate  (cytosol)
   Genes: TRUNC_050__k141_22112_12

6. fumarate reductase, EC 1.3.5.1
   Fumarate + Menaquinol 8 => Succinate + Menaquinone 8  (cytosol)
   Genes: TRUNC_050__k141_16170_11

7. Succinic dehydrogenase, EC 1.3.5.1
   Succinate + Ubiquinone-6 => Fumarate + Ubiquinol-6  (cytosol)
   Genes: TRUNC_050__k141_16170_11

8. fumarate reductase, EC 1.3.5.1
   Fumarate + 2-Demethylmenaquinol 8 => Succinate + 2-Demethylmenaquinone 8  (cytosol)
   Genes: TRUNC_050__k141_16170_11

9. succinate dehydrogenase (menaquinol 7:0 proton), EC 1.3.5.1
   Fumarate [cytosol] + mql7 [extracellular space] <=> Succinate [cytosol] + Menaquinone 7 [extracellular space]
   Genes: TRUNC_050__k141_16170_11

10. fumarate reductase, EC 1.3.5.1
   Fumarate + Menaquinol6 => Succinate + Menaquinone6  (cytosol)
   Genes: TRUNC_050__k141_16170_11

11. succinate dehydrogenase (methylmenaquinol 7: 0proton), EC 1.3.5.1
   Fumarate [cytosol] + methymenaquinol 7 [extracellular space] => Succinate [cytosol] + methylmenaquinone 7 [extracellular space]
   Genes: TRUNC_050__k141_16170_11

12. Isocitrate:NADP+ oxidoreductase (decarboxylating), EC 1.1.1.42
   NADP + Isocitrate <=> H+ + NADPH + Oxalosuccinate  (cytosol)
   Genes: TRUNC_050__k141_38121_10

13. oxalosuccinate carboxy-lyase (2-oxoglutarate-forming), EC 1.1.1.42
   H+ + Oxalosuccinate => CO2 + 2-Oxoglutarate  (cytosol)
   Genes: TRUNC_050__k141_38121_10

14. Isocitrate:NADP+ oxidoreductase, EC 1.1.1.42
   NADP + D-threo-Isocitric acid <=> H+ + NADPH + Oxalosuccinate  (cytosol)
   Genes: TRUNC_050__k141_38121_10

15. Isocitrate:NADP+ oxidoreductase, EC 1.1.1.42
   NADP + D-erythro-Isocitric acid <=> H+ + NADPH + Oxalosuccinate  (cytosol)
   Genes: TRUNC_050__k141_38121_10

16. 3-(3,5-Diiodo-4-hydroxyphenyl)lactate:NAD+ oxidoreductase, EC 1.1.1.37
   NAD + 3-(3,5-Diiodo-4-hydroxyphenyl)lactate <=> H+ + NADH + 3,5-Diiodo-4-hydroxyphenylpyruvate  (cytosol)
   Genes: TRUNC_050__k141_49171_18

17. Isocitrate:NADP+ oxidoreductase (decarboxylating), EC 1.1.1.42
   NADP + D-threo-Isocitric acid => CO2 + NADPH + 2-Oxoglutarate  (cytosol)
   Genes: TRUNC_050__k141_38121_10

18. Isocitrate:NADP+ oxidoreductase (decarboxylating), EC 1.1.1.42
   NADP + D-erythro-Isocitric acid => CO2 + NADPH + 2-Oxoglutarate  (cytosol)
   Genes: TRUNC_050__k141_38121_10

Subsystem: TCA cycle IV (2-oxoglutarate decarboxylase)